Muricauda_eckloniae (AuReMe/HoloInteract): biotin-carboxyl carrier protein assembly
Organism: an organism or community that the file does not name
4 reactions and 6 genes.
The model file names no subsystems; reactions are grouped by the subsystem or pathway that their identifiers have in BiGG, VMH, KEGG or MetaCyc, so a group may be only a fragment of its pathway.

- a [biotin carboxyl-carrier protein]-L-lysine + biotin + ATP => diphosphate + AMP + a [biotin carboxyl-carrier protein]-N6-biotinyl-L-lysine + H+ in the cytosol. Biotin holoenzyme synthetase, encoded by BSI__Clin_U_DA1__k141_33122_48.
- 2 a [biotin carboxyl-carrier protein]-N6-biotinyl-L-lysine => a [biotin carboxyl-carrier-protein dimer]-N6-biotinyl-L-lysine in the cytosol. RXN-7101, no gene assigned.
- a [biotin carboxyl-carrier-protein dimer]-N6-biotinyl-L-lysine + hydrogencarbonate + ATP => phosphate + a [carboxyl-carrier protein dimer]-N6-carboxybiotinyl-L-lysine + ADP + H+ in the cytosol. biotin carboxylase, encoded by (BSI__Clin_U_DA1__k141_119494_206) or (BSI__Clin_U_DA1__k141_137024_239).
- acetyl-CoA + a [carboxyl-carrier protein dimer]-N6-carboxybiotinyl-L-lysine => malonyl-CoA + a [biotin carboxyl-carrier-protein dimer]-N6-biotinyl-L-lysine in the cytosol. RXN0-5055, encoded by (BSI__Clin_U_DA1__k141_67297_39) or (BSI__Clin_U_DA1__k141_137024_240) or (BSI__Clin_U_DA1__k141_146026_23).